One subsystem of YL45 (AGStecher/OMM12-Resource), a genome-scale metabolic model of Turicimonas muris: 17 reactions and 1 gene.

1. Phsophatidyl-L-serine carboxy-lyase, EC 4.1.1.65
   H+ + ps_BS => CO2 + Phosphatidylethanolamine  (cytosol)
   Genes: QQQ96796_1

2. Phosphatidylserine decarboxylase (n-C12:0), EC 4.1.1.65
   2 H+ + phosphatidylserine didodecanoyl => CO2 + phosphatidylethanolamine didodecanoyl  (cytosol)
   Genes: QQQ96796_1

3. Phosphatidylserine decarboxylase (n-C14:0), EC 4.1.1.65
   2 H+ + phosphatidylserine ditetradecanoyl => CO2 + phosphatidylethanolamine ditetradecanoyl  (cytosol)
   Genes: QQQ96796_1

4. Phosphatidylserine decarboxylase (n-C14:1), EC 4.1.1.65
   2 H+ + phosphatidylserine ditetradec-7-enoyl => CO2 + phosphatidylethanolamine ditetradec-7-enoyl  (cytosol)
   Genes: QQQ96796_1

5. Phosphatidylserine decarboxylase (n-C16:0), EC 4.1.1.65
   2 H+ + phosphatidylserine dihexadecanoyl => CO2 + phosphatidylethanolamine dihexadecanoyl  (cytosol)
   Genes: QQQ96796_1

6. Phosphatidylserine decarboxylase (n-C16:1), EC 4.1.1.65
   2 H+ + phosphatidylserine dihexadec-9-enoyl => CO2 + phosphatidylethanolamine dihexadec-9enoyl  (cytosol)
   Genes: QQQ96796_1

7. Phosphatidylserine decarboxylase (n-C18:0), EC 4.1.1.65
   2 H+ + phosphatidylserine dioctadecanoyl => CO2 + phosphatidylethanolamine dioctadecanoyl  (cytosol)
   Genes: QQQ96796_1

8. Phosphatidylserine decarboxylase (n-C18:1), EC 4.1.1.65
   2 H+ + phosphatidylserine dioctadec-11-enoyl => CO2 + phosphatidylethanolamine dioctadec-11-enoyl  (cytosol)
   Genes: QQQ96796_1

9. Phosphatidylserine decarboxylase (Ecoli), EC 4.1.1.65
   H+ + phosphatidylserine (Ecoli) => CO2 + Phosphatidylethanolamine (Ecoli)  (cytosol)
   Genes: QQQ96796_1

10. isoheptadecanoyl-phosphatidylserine decarboxylase, EC 4.1.1.65
   2 H+ + Diisoheptadecanoylphosphatidylserine <=> CO2 + Diisoheptadecanoylphosphatidylethanolamine  (cytosol)
   Genes: QQQ96796_1

11. anteisoheptadecanoyl-phosphatidylserine decarboxylase, EC 4.1.1.65
   2 H+ + Dianteisoheptadecanoylphosphatidylserine <=> CO2 + Dianteisoheptadecanoylphosphatidylethanolamine  (cytosol)
   Genes: QQQ96796_1

12. isotetradecanoyl-phosphatidylserine decarboxylase, EC 4.1.1.65
   2 H+ + Diisotetradecanoylphosphatidylserine <=> CO2 + Diisotetradecanoylphosphatidylethanolamine  (cytosol)
   Genes: QQQ96796_1

13. isopentadecanoyl-phosphatidylserine decarboxylase, EC 4.1.1.65
   2 H+ + Diisopentadecanoylphosphatidylserine <=> CO2 + Diisopentadecanoylphosphatidylethanolamine  (cytosol)
   Genes: QQQ96796_1

14. anteisopentadecanoyl-phosphatidylserine decarboxylase, EC 4.1.1.65
   2 H+ + Dianteisopentadecanoylphosphatidylserine <=> CO2 + Dianteisopentadecanoylphosphatidylethanolamine  (cytosol)
   Genes: QQQ96796_1

15. isohexadecanoyl-phosphatidylserine decarboxylase, EC 4.1.1.65
   2 H+ + Diisohexadecanoylphosphatidylserine <=> CO2 + Diisohexadecanoylphosphatidylethanolamine  (cytosol)
   Genes: QQQ96796_1

16. archaetidylserine decarboxylase, EC 4.1.1.65
   H+ + 2,3-O-phytanyl-sn-glycero-1-phosphoserine => CO2 + 2,3-O-phytanyl-sn-glycero-1-phosphoethanolamine  (cytosol)
   Genes: QQQ96796_1

17. hydroxyarchaetidylserine decarboxylase, EC 4.1.1.65
   H+ + 2-O-(3’-hydroxy)phytanyl-3-O-phytanyl-sn-glycero-l-phosphoserine => CO2 + 2-O-(3’-hydroxy)phytanyl-3-O-phytanyl-sn-glycero-l-phosphoethanolamine  (cytosol)
   Genes: QQQ96796_1

Subsystem: phosphatidylethanolamine biosynthesis I